One subsystem of m9-EX_ser__L_e:14.88Context_Model (extrevaro/e-merlin), a genome-scale metabolic model of Pseudomonas putida KT2440: 4 reactions and 6 genes.
The model file names no subsystems; reactions are grouped by the subsystem or pathway that their identifiers have in BiGG, VMH, KEGG or MetaCyc, so a group may be only a fragment of its pathway.

reaction | equation | compartment | EC | gene rule | PMID
Ectoine hydrolase | L Ectoine + H2O -> N alpha AcetylL 2 4 diaminobutyrate | cytosol | - | PP_4432 | -
N acetyl diamonbutyric acid acylase | N alpha AcetylL 2 4 diaminobutyrate + H2O -> L-2,4-Diaminobutanoate + Acetate + H+ | cytosol | - | PP_4423 | -
DABA aminotransferase | L-2,4-Diaminobutanoate + 2-Oxoglutarate + H+ <-> L-Aspartate 4-semialdehyde + L-Glutamate | cytosol | - | PP_2800 or PP_4223 or PP_4421 | -
L aspartate semialdehyde dehydrogenase  NADP | L-Aspartate 4-semialdehyde + H2O + NADP+ -> L-Aspartate + 2 H+ + NADPH | cytosol | - | PP_4422 | -

Genes: PP_4422, PP_4432, PP_4423, PP_2800, PP_4223, PP_4421

Subsystem: Alternate Carbon and Nitrogen source, Ectoine Metabolism